SRR9275180.asm1 (Gibbons-Lab/2021_microbiome_course_data): Lysine metabolism
Organism: an organism or community that the file does not name
3 reactions and 4 genes.
The model file names no subsystems; reactions are grouped by the subsystem or pathway that their identifiers have in BiGG, VMH, KEGG or MetaCyc, so a group may be only a fragment of its pathway.

1. L-aminoadipate-semialdehyde dehydrogenase (NADH) (AASAD3), EC 1.2.1.31
   L 2 Aminoadipate 6 semialdehyde + H2O + Nicotinamide adenine dinucleotide -> L 2 Aminoadipate + 2 H+ + Nicotinamide adenine dinucleotide - reduced  (cytosol)

2. 2 aminoadipate transaminase (AATA), EC 2.6.1.39
   2 Oxoadipate + L-Glutamate <-> L 2 Aminoadipate + 2-Oxoglutarate  (cytosol)
   Genes: k141_32_15 or k141_55_67 or k141_9_5

3. Glutaryl-CoA synthetase (GLCOAS), EC 6.2.1.6
   ATP + Coenzyme A + Glutarate -> ADP + Glutaryl-CoA mitochondria + Phosphate  (cytosol)
   Genes: k141_50_6